One subsystem of BA (cumbof/muODE), a genome-scale metabolic model of an organism or community that the file does not name: 3 reactions and 4 genes.

- MTTL + O-Acetyl-L-homoserine → H+ + L-Methionine + Acetate in the cytosol. O-acetyl-L-homoserine:methanethiol 3-amino-3-carboxypropyltransferase (EC 2.5.1.49), encoded by AP009256_1_431 or AP009256_1_508 or AP009256_1_618.
- O-Acetyl-L-homoserine + H2S → Acetate + Homocysteine in the cytosol. O-acetyl-L-homoserine:hydrogen sulfide S-(3-amino-3-carboxypropyl)transferase (EC 2.5.1.49), encoded by AP009256_1_431 or AP009256_1_508 or AP009256_1_618.
- O-Acetyl-L-serine + H2S2O3 + trdrd → H+ + Acetate + L-Cysteine + Sulfite + trdox in the cytosol. O3-acetyl-L-serine:thiosulfate 2-amino-2-carboxyethyltransferase (reducing, L-cysteine-forming) (EC 2.5.1.49), encoded by AP009256_1_431 or AP009256_1_507 or AP009256_1_508 or AP009256_1_618.

Subsystem: S-methyl-5-thio-alpha-D-ribose 1-phosphate degradation II